Steroid hormone biosynthesis in Ruminococcaceae bacterium UBA1821 / [Clostridium] sp. CAG:678 (metagenomic species pangenome msp_0762)
Subsystem of Gut microbiome atlas model msp_0762, a genome-scale metabolic model of Ruminococcaceae bacterium UBA1821 / [Clostridium] sp. CAG:678 (metagenomic species pangenome msp_0762). It holds 8 reactions.
The model file names no subsystems; reactions are grouped by the subsystem or pathway that their identifiers have in BiGG, VMH, KEGG or MetaCyc, so a group may be only a fragment of its pathway.

1. Testosterone:NAD+ oxidoreductase, EC 1.1.1.51, 1.1.1.63, 1.1.1.239
   NADH + H+ + Androstenedione → NAD + Testosterone  (cytosol)

2. Estrone 3-sulfate sulfohydrolase, EC 3.1.6.1
   H2O + Estrone 3-sulfate → Sulfate + H+ + Estrone  (cytosol)

3. Estradiol-17beta:NAD+ 17-oxidoreductase, EC 1.1.1.51, 1.1.1.62
   NADH + H+ + Estrone → NAD + Estradiol  (cytosol)

4. Estradiol-17beta:NADP+ 17-oxidoreductase, EC 1.1.1.51, 1.1.1.62
   NADPH + H+ + Estrone → NADP + Estradiol  (cytosol)

5. Estriol:NAD+ 17-oxidoreductase, EC 1.1.1.62
   NADH + H+ + 16alpha-Hydroxyestrone → NAD + Estriol  (cytosol)

6. Estriol:NADP+ 17-oxidoreductase, EC 1.1.1.62
   NADP + Estriol ⇌ NADPH + H+ + 16alpha-Hydroxyestrone  (cytosol)

7. 11beta,17beta-dihydroxy-4-androsten-3-one:NAD+ 17-oxidoreductase, EC 1.1.1.62
   NADH + H+ + 4-Androsten-11beta-ol-3,17-dione → NAD + 11beta-Hydroxytestosterone  (cytosol)

8. 11beta,17beta-dihydroxy-4-androsten-3-one:NADP+ 17-oxidoreductase, EC 1.1.1.62
   NADP + 11beta-Hydroxytestosterone ⇌ NADPH + H+ + 4-Androsten-11beta-ol-3,17-dione  (cytosol)